model_merged_ori (HerbertYao/algal-pcFBA): Reactions with no subsystem (part 6 of 31)
Organism: Chlamydomonas reinhardtii
10541 reactions and 434 genes.

- 2.44214 cplx_x(126) → enzyme_OGMEACPD_rev. enzymeForm_OGMEACPD_rev_cplx_x(126), no gene assigned.
- 2.44214 cplx_x(126) → enzyme_OPMEACPD. enzymeForm_OPMEACPD_cplx_x(126), no gene assigned.
- 2.44214 cplx_x(126) → enzyme_OPMEACPD_rev. enzymeForm_OPMEACPD_rev_cplx_x(126), no gene assigned.
- 2.44214 cplx_x(126) → enzyme_NanoG0677_chl. enzymeForm_NanoG0677_chl_cplx_x(126), no gene assigned.
- 2.44214 cplx_x(126) → enzyme_NanoG0677_chl_rev. enzymeForm_NanoG0677_chl_rev_cplx_x(126), no gene assigned.
- 2.44214 cplx_x(126) → enzyme_NanoG0679_chl. enzymeForm_NanoG0679_chl_cplx_x(126), no gene assigned.
- 2.44214 cplx_x(126) → enzyme_NanoG0679_chl_rev. enzymeForm_NanoG0679_chl_rev_cplx_x(126), no gene assigned.
- 2.44214 cplx_x(126) → enzyme_NanoG0681_chl. enzymeForm_NanoG0681_chl_cplx_x(126), no gene assigned.
- 2.44214 cplx_x(126) → enzyme_NanoG0681_chl_rev. enzymeForm_NanoG0681_chl_rev_cplx_x(126), no gene assigned.
- 2.44214 cplx_x(126) → enzyme_NanoG0683_chl. enzymeForm_NanoG0683_chl_cplx_x(126), no gene assigned.
- 2.44214 cplx_x(126) → enzyme_NanoG0683_chl_rev. enzymeForm_NanoG0683_chl_rev_cplx_x(126), no gene assigned.
- 2.44214 cplx_x(126) → enzyme_NanoG0711_chl. enzymeForm_NanoG0711_chl_cplx_x(126), no gene assigned.
- oh__acyl__acp [chloroplast] + 4.2735 enzyme_NanoG0711_chl → H2O [chloroplast] + t2eacp [chloroplast] + 4.2735 enzyme_NanoG0711_chl_rev. NanoG0711_chl, encoded by Cre03.g208050.
- 2.44214 cplx_x(126) → enzyme_NanoG0711_chl_rev. enzymeForm_NanoG0711_chl_rev_cplx_x(126), no gene assigned.
- 2.44214 cplx_x(126) → enzyme_NanoG0712_chl. enzymeForm_NanoG0712_chl_cplx_x(126), no gene assigned.
- 2.44214 cplx_x(126) → enzyme_NanoG0712_chl_rev. enzymeForm_NanoG0712_chl_rev_cplx_x(126), no gene assigned.
- 2.44214 cplx_x(126) → enzyme_NanoG0742_chl. enzymeForm_NanoG0742_chl_cplx_x(126), no gene assigned.
- 2.44214 cplx_x(126) → enzyme_NanoG0742_chl_rev. enzymeForm_NanoG0742_chl_rev_cplx_x(126), no gene assigned.
- 2.44214 cplx_x(126) → enzyme_NanoG0744_chl. enzymeForm_NanoG0744_chl_cplx_x(126), no gene assigned.
- 2.44214 cplx_x(126) → enzyme_NanoG0744_chl_rev. enzymeForm_NanoG0744_chl_rev_cplx_x(126), no gene assigned.
- 2.44214 cplx_x(126) → enzyme_NanoG0746_chl. enzymeForm_NanoG0746_chl_cplx_x(126), no gene assigned.
- 2.44214 cplx_x(126) → enzyme_NanoG0746_chl_rev. enzymeForm_NanoG0746_chl_rev_cplx_x(126), no gene assigned.
- 2.44214 cplx_x(126) → enzyme_NanoG0823_chl. enzymeForm_NanoG0823_chl_cplx_x(126), no gene assigned.
- H2O [chloroplast] + 4ccoa [chloroplast] + 4.2735 enzyme_NanoG0823_chl ⇌ 34hp3hpcoa [chloroplast] + 4.2735 enzyme_NanoG0823_chl_rev. NanoG0823_chl, encoded by Cre06.g308100 or Cre03.g208050 or Cre16.g695050.
- 2.44214 cplx_x(126) → enzyme_NanoG0823_chl_rev. enzymeForm_NanoG0823_chl_rev_cplx_x(126), no gene assigned.
- 2.44214 cplx_x(126) → enzyme_NanoG0842_chl. enzymeForm_NanoG0842_chl_cplx_x(126), no gene assigned.
- H2O [chloroplast] + td2enylcoa [chloroplast] + 4.2735 enzyme_NanoG0842_chl → 13hoa__L [chloroplast] + 4.2735 enzyme_NanoG0842_chl_rev. NanoG0842_chl, encoded by Cre06.g308100 or Cre03.g208050 or Cre16.g695050.
- 2.44214 cplx_x(126) → enzyme_NanoG0842_chl_rev. enzymeForm_NanoG0842_chl_rev_cplx_x(126), no gene assigned.
- 2.44214 cplx_x(126) → enzyme_NanoG0845_chl. enzymeForm_NanoG0845_chl_cplx_x(126), no gene assigned.
- H2O [chloroplast] + dcnylcoa [chloroplast] + 4.2735 enzyme_NanoG0845_chl → hdeccoa [chloroplast] + 4.2735 enzyme_NanoG0845_chl_rev. NanoG0845_chl, encoded by Cre16.g695050 or Cre03.g208050 or Cre06.g308100.
- 2.44214 cplx_x(126) → enzyme_NanoG0845_chl_rev. enzymeForm_NanoG0845_chl_rev_cplx_x(126), no gene assigned.
- 2.44214 cplx_x(126) → enzyme_NanoG0856_chl. enzymeForm_NanoG0856_chl_cplx_x(126), no gene assigned.
- H2O [chloroplast] + t2eopc8coa [chloroplast] + 4.2735 enzyme_NanoG0856_chl → 3hopc8coa [chloroplast] + 4.2735 enzyme_NanoG0856_chl_rev. NanoG0856_chl, encoded by Cre06.g308100 or Cre03.g208050 or Cre16.g695050.
- 2.44214 cplx_x(126) → enzyme_NanoG0856_chl_rev. enzymeForm_NanoG0856_chl_rev_cplx_x(126), no gene assigned.
- 2.44214 cplx_x(126) → enzyme_NanoG0859_chl. enzymeForm_NanoG0859_chl_cplx_x(126), no gene assigned.
- H2O [chloroplast] + t2eopc6coa [chloroplast] + 4.2735 enzyme_NanoG0859_chl → 3hopc6coa [chloroplast] + 4.2735 enzyme_NanoG0859_chl_rev. NanoG0859_chl, encoded by Cre06.g308100 or Cre03.g208050 or Cre16.g695050.
- 2.44214 cplx_x(126) → enzyme_NanoG0859_chl_rev. enzymeForm_NanoG0859_chl_rev_cplx_x(126), no gene assigned.
- 2.44214 cplx_x(126) → enzyme_NanoG0862_chl. enzymeForm_NanoG0862_chl_cplx_x(126), no gene assigned.
- H2O [chloroplast] + t2eopc4coa [chloroplast] + 4.2735 enzyme_NanoG0862_chl → 3hopc4coa [chloroplast] + 4.2735 enzyme_NanoG0862_chl_rev. NanoG0862_chl, encoded by Cre06.g308100 or Cre03.g208050 or Cre16.g695050.
- 2.44214 cplx_x(126) → enzyme_NanoG0862_chl_rev. enzymeForm_NanoG0862_chl_rev_cplx_x(126), no gene assigned.
- 2.44214 cplx_x(126) → enzyme_NanoG1178_chl. enzymeForm_NanoG1178_chl_cplx_x(126), no gene assigned.
- H2O [chloroplast] + 2mb2ecoa [chloroplast] + 4.2735 enzyme_NanoG1178_chl ⇌ 2m3hbcoa [chloroplast] + 4.2735 enzyme_NanoG1178_chl_rev. NanoG1178_chl, encoded by Cre06.g308100 or Cre03.g208050 or Cre16.g695050.
- 2.44214 cplx_x(126) → enzyme_NanoG1178_chl_rev. enzymeForm_NanoG1178_chl_rev_cplx_x(126), no gene assigned.
- 2.44214 cplx_x(126) → enzyme_NanoG1187_chl. enzymeForm_NanoG1187_chl_cplx_x(126), no gene assigned.
- 2.44214 cplx_x(126) → enzyme_NanoG1187_chl_rev. enzymeForm_NanoG1187_chl_rev_cplx_x(126), no gene assigned.
- protein_Cre14.g615050 → cplx_x(127). cplxForm_x(127), no gene assigned.
- 1.70664 cplx_x(127) → enzyme_ECOAR. enzymeForm_ECOAR_cplx_x(127), no gene assigned.
- 1.70664 cplx_x(127) → enzyme_ECOAR_rev. enzymeForm_ECOAR_rev_cplx_x(127), no gene assigned.
- 1.70664 cplx_x(127) → enzyme_ACOAR2m. enzymeForm_ACOAR2m_cplx_x(127), no gene assigned.
- 1.70664 cplx_x(127) → enzyme_ACOAR2m_rev. enzymeForm_ACOAR2m_rev_cplx_x(127), no gene assigned.
- 1.70664 cplx_x(127) → enzyme_ACOAR3m. enzymeForm_ACOAR3m_cplx_x(127), no gene assigned.
- 1.70664 cplx_x(127) → enzyme_ACOAR3m_rev. enzymeForm_ACOAR3m_rev_cplx_x(127), no gene assigned.
- 1.70664 cplx_x(127) → enzyme_ACOAR4m. enzymeForm_ACOAR4m_cplx_x(127), no gene assigned.
- 1.70664 cplx_x(127) → enzyme_ACOAR4m_rev. enzymeForm_ACOAR4m_rev_cplx_x(127), no gene assigned.
- 1.70664 cplx_x(127) → enzyme_ACOAR5m. enzymeForm_ACOAR5m_cplx_x(127), no gene assigned.
- 1.70664 cplx_x(127) → enzyme_ACOAR5m_rev. enzymeForm_ACOAR5m_rev_cplx_x(127), no gene assigned.
- 1.70664 cplx_x(127) → enzyme_ACOAR6m. enzymeForm_ACOAR6m_cplx_x(127), no gene assigned.
- 1.70664 cplx_x(127) → enzyme_ACOAR6m_rev. enzymeForm_ACOAR6m_rev_cplx_x(127), no gene assigned.
- 1.70664 cplx_x(127) → enzyme_ACOAR7m. enzymeForm_ACOAR7m_cplx_x(127), no gene assigned.
- 1.70664 cplx_x(127) → enzyme_ACOAR7m_rev. enzymeForm_ACOAR7m_rev_cplx_x(127), no gene assigned.
- protein_Cre01.g037350 → cplx_x(128). cplxForm_x(128), no gene assigned.
- 1.21201 cplx_x(128) → enzyme_FACOAE160. enzymeForm_FACOAE160_cplx_x(128), no gene assigned.
- 1.21201 cplx_x(128) → enzyme_FACOAE160_rev. enzymeForm_FACOAE160_rev_cplx_x(128), no gene assigned.
- 1.21201 cplx_x(128) → enzyme_FACOAE180. enzymeForm_FACOAE180_cplx_x(128), no gene assigned.
- 1.21201 cplx_x(128) → enzyme_FACOAE180_rev. enzymeForm_FACOAE180_rev_cplx_x(128), no gene assigned.
- 1.21201 cplx_x(128) → enzyme_FACOAE1819Z. enzymeForm_FACOAE1819Z_cplx_x(128), no gene assigned.
- 1.21201 cplx_x(128) → enzyme_FACOAE1819Z_rev. enzymeForm_FACOAE1819Z_rev_cplx_x(128), no gene assigned.
- 1.21201 cplx_x(128) → enzyme_FACOAE1829Z12Z. enzymeForm_FACOAE1829Z12Z_cplx_x(128), no gene assigned.
- 1.21201 cplx_x(128) → enzyme_FACOAE1829Z12Z_rev. enzymeForm_FACOAE1829Z12Z_rev_cplx_x(128), no gene assigned.
- 1.21201 cplx_x(128) → enzyme_FACOAE1836Z9Z12Z. enzymeForm_FACOAE1836Z9Z12Z_cplx_x(128), no gene assigned.
- 1.21201 cplx_x(128) → enzyme_FACOAE1836Z9Z12Z_rev. enzymeForm_FACOAE1836Z9Z12Z_rev_cplx_x(128), no gene assigned.
- 1.21201 cplx_x(128) → enzyme_FACOAE1839Z12Z15Z. enzymeForm_FACOAE1839Z12Z15Z_cplx_x(128), no gene assigned.
- 1.21201 cplx_x(128) → enzyme_FACOAE1839Z12Z15Z_rev. enzymeForm_FACOAE1839Z12Z15Z_rev_cplx_x(128), no gene assigned.
- 1.21201 cplx_x(128) → enzyme_LNLCCOAOR. enzymeForm_LNLCCOAOR_cplx_x(128), no gene assigned.
- 1.21201 cplx_x(128) → enzyme_LNLCCOAOR_rev. enzymeForm_LNLCCOAOR_rev_cplx_x(128), no gene assigned.
- protein_Cre16.g683350 → cplx_x(129). cplxForm_x(129), no gene assigned.
- 1.16326 cplx_x(129) → enzyme_FACOAE160. enzymeForm_FACOAE160_cplx_x(129), no gene assigned.
- 1.16326 cplx_x(129) → enzyme_FACOAE160_rev. enzymeForm_FACOAE160_rev_cplx_x(129), no gene assigned.
- 1.16326 cplx_x(129) → enzyme_FACOAE180. enzymeForm_FACOAE180_cplx_x(129), no gene assigned.
- 1.16326 cplx_x(129) → enzyme_FACOAE180_rev. enzymeForm_FACOAE180_rev_cplx_x(129), no gene assigned.
- 1.16326 cplx_x(129) → enzyme_FACOAE1819Z. enzymeForm_FACOAE1819Z_cplx_x(129), no gene assigned.
- 1.16326 cplx_x(129) → enzyme_FACOAE1819Z_rev. enzymeForm_FACOAE1819Z_rev_cplx_x(129), no gene assigned.
- 1.16326 cplx_x(129) → enzyme_FACOAE1829Z12Z. enzymeForm_FACOAE1829Z12Z_cplx_x(129), no gene assigned.
- 1.16326 cplx_x(129) → enzyme_FACOAE1829Z12Z_rev. enzymeForm_FACOAE1829Z12Z_rev_cplx_x(129), no gene assigned.
- 1.16326 cplx_x(129) → enzyme_FACOAE1836Z9Z12Z. enzymeForm_FACOAE1836Z9Z12Z_cplx_x(129), no gene assigned.
- 1.16326 cplx_x(129) → enzyme_FACOAE1836Z9Z12Z_rev. enzymeForm_FACOAE1836Z9Z12Z_rev_cplx_x(129), no gene assigned.
- 1.16326 cplx_x(129) → enzyme_FACOAE1839Z12Z15Z. enzymeForm_FACOAE1839Z12Z15Z_cplx_x(129), no gene assigned.
- 1.16326 cplx_x(129) → enzyme_FACOAE1839Z12Z15Z_rev. enzymeForm_FACOAE1839Z12Z15Z_rev_cplx_x(129), no gene assigned.
- 1.16326 cplx_x(129) → enzyme_LNLCCOAOR. enzymeForm_LNLCCOAOR_cplx_x(129), no gene assigned.
- 1.16326 cplx_x(129) → enzyme_LNLCCOAOR_rev. enzymeForm_LNLCCOAOR_rev_cplx_x(129), no gene assigned.
- protein_Cre06.g277200 → cplx_x(130). cplxForm_x(130), no gene assigned.
- 0.722491 cplx_x(130) → enzyme_AMAOTr. enzymeForm_AMAOTr_cplx_x(130), no gene assigned.
- 0.722491 cplx_x(130) → enzyme_AMAOTr_rev. enzymeForm_AMAOTr_rev_cplx_x(130), no gene assigned.
- protein_Cre10.g438050 → cplx_x(133). cplxForm_x(133), no gene assigned.
- 1.16414 cplx_x(133) → enzyme_OGMEACPS. enzymeForm_OGMEACPS_cplx_x(133), no gene assigned.
- 1.16414 cplx_x(133) → enzyme_OGMEACPS_rev. enzymeForm_OGMEACPS_rev_cplx_x(133), no gene assigned.
- 1.16414 cplx_x(133) → enzyme_OPMEACPS. enzymeForm_OPMEACPS_cplx_x(133), no gene assigned.
- 1.16414 cplx_x(133) → enzyme_OPMEACPS_rev. enzymeForm_OPMEACPS_rev_cplx_x(133), no gene assigned.
- protein_Cre04.g216950 → cplx_x(131). cplxForm_x(131), no gene assigned.
- 1.57761 cplx_x(131) → enzyme_OGMEACPS. enzymeForm_OGMEACPS_cplx_x(131), no gene assigned.
- 1.57761 cplx_x(131) → enzyme_OGMEACPS_rev. enzymeForm_OGMEACPS_rev_cplx_x(131), no gene assigned.
- 1.57761 cplx_x(131) → enzyme_OPMEACPS. enzymeForm_OPMEACPS_cplx_x(131), no gene assigned.
- 1.57761 cplx_x(131) → enzyme_OPMEACPS_rev. enzymeForm_OPMEACPS_rev_cplx_x(131), no gene assigned.
- protein_Cre07.g335300 → cplx_x(132). cplxForm_x(132), no gene assigned.
- 1.33389 cplx_x(132) → enzyme_OGMEACPS. enzymeForm_OGMEACPS_cplx_x(132), no gene assigned.
- 1.33389 cplx_x(132) → enzyme_OGMEACPS_rev. enzymeForm_OGMEACPS_rev_cplx_x(132), no gene assigned.
- 1.33389 cplx_x(132) → enzyme_OPMEACPS. enzymeForm_OPMEACPS_cplx_x(132), no gene assigned.
- 1.33389 cplx_x(132) → enzyme_OPMEACPS_rev. enzymeForm_OPMEACPS_rev_cplx_x(132), no gene assigned.
- 1.33389 cplx_x(132) → enzyme_NanoG0771_chl. enzymeForm_NanoG0771_chl_cplx_x(132), no gene assigned.
- 1.33389 cplx_x(132) → enzyme_NanoG0771_chl_rev. enzymeForm_NanoG0771_chl_rev_cplx_x(132), no gene assigned.
- 1.33389 cplx_x(132) → enzyme_NanoG0773_chl. enzymeForm_NanoG0773_chl_cplx_x(132), no gene assigned.
- 1.33389 cplx_x(132) → enzyme_NanoG0773_chl_rev. enzymeForm_NanoG0773_chl_rev_cplx_x(132), no gene assigned.
- 1.33389 cplx_x(132) → enzyme_NanoG0775_chl. enzymeForm_NanoG0775_chl_cplx_x(132), no gene assigned.
- 1.33389 cplx_x(132) → enzyme_NanoG0775_chl_rev. enzymeForm_NanoG0775_chl_rev_cplx_x(132), no gene assigned.
- 1.33389 cplx_x(132) → enzyme_NanoG0777_chl. enzymeForm_NanoG0777_chl_cplx_x(132), no gene assigned.
- 1.33389 cplx_x(132) → enzyme_NanoG0777_chl_rev. enzymeForm_NanoG0777_chl_rev_cplx_x(132), no gene assigned.
- 1.33389 cplx_x(132) → enzyme_NanoG0779_chl. enzymeForm_NanoG0779_chl_cplx_x(132), no gene assigned.
- 1.33389 cplx_x(132) → enzyme_NanoG0779_chl_rev. enzymeForm_NanoG0779_chl_rev_cplx_x(132), no gene assigned.
- 1.33389 cplx_x(132) → enzyme_NanoG0781_chl. enzymeForm_NanoG0781_chl_cplx_x(132), no gene assigned.
- 1.33389 cplx_x(132) → enzyme_NanoG0781_chl_rev. enzymeForm_NanoG0781_chl_rev_cplx_x(132), no gene assigned.
- 1.33389 cplx_x(132) → enzyme_NanoG0783_chl. enzymeForm_NanoG0783_chl_cplx_x(132), no gene assigned.
- 1.33389 cplx_x(132) → enzyme_NanoG0783_chl_rev. enzymeForm_NanoG0783_chl_rev_cplx_x(132), no gene assigned.
- 1.33389 cplx_x(132) → enzyme_NanoG0785_chl. enzymeForm_NanoG0785_chl_cplx_x(132), no gene assigned.
- 1.33389 cplx_x(132) → enzyme_NanoG0785_chl_rev. enzymeForm_NanoG0785_chl_rev_cplx_x(132), no gene assigned.
- 1.33389 cplx_x(132) → enzyme_NanoG0787_chl. enzymeForm_NanoG0787_chl_cplx_x(132), no gene assigned.
- 1.33389 cplx_x(132) → enzyme_NanoG0787_chl_rev. enzymeForm_NanoG0787_chl_rev_cplx_x(132), no gene assigned.
- 1.33389 cplx_x(132) → enzyme_NanoG0791_chl. enzymeForm_NanoG0791_chl_cplx_x(132), no gene assigned.
- 1.33389 cplx_x(132) → enzyme_NanoG0791_chl_rev. enzymeForm_NanoG0791_chl_rev_cplx_x(132), no gene assigned.
- protein_Cre11.g467723 → cplx_x(134). cplxForm_x(134), no gene assigned.
- 1.33642 cplx_x(134) → enzyme_OGMEACPS. enzymeForm_OGMEACPS_cplx_x(134), no gene assigned.
- 1.33642 cplx_x(134) → enzyme_OGMEACPS_rev. enzymeForm_OGMEACPS_rev_cplx_x(134), no gene assigned.
- 1.33642 cplx_x(134) → enzyme_OPMEACPS. enzymeForm_OPMEACPS_cplx_x(134), no gene assigned.
- 1.33642 cplx_x(134) → enzyme_OPMEACPS_rev. enzymeForm_OPMEACPS_rev_cplx_x(134), no gene assigned.
- protein_Cre06.g294950 → cplx_x(135). cplxForm_x(135), no gene assigned.
- 1.56744 cplx_x(135) → enzyme_EGMEACPR. enzymeForm_EGMEACPR_cplx_x(135), no gene assigned.
- 1.56744 cplx_x(135) → enzyme_EGMEACPR_rev. enzymeForm_EGMEACPR_rev_cplx_x(135), no gene assigned.
- 1.56744 cplx_x(135) → enzyme_EPMEACPR. enzymeForm_EPMEACPR_cplx_x(135), no gene assigned.
- 1.56744 cplx_x(135) → enzyme_EPMEACPR_rev. enzymeForm_EPMEACPR_rev_cplx_x(135), no gene assigned.
- 1.56744 cplx_x(135) → enzyme_NanoG0685_chl. enzymeForm_NanoG0685_chl_cplx_x(135), no gene assigned.
- 1.56744 cplx_x(135) → enzyme_NanoG0685_chl_rev. enzymeForm_NanoG0685_chl_rev_cplx_x(135), no gene assigned.
- 1.56744 cplx_x(135) → enzyme_NanoG0729_chl. enzymeForm_NanoG0729_chl_cplx_x(135), no gene assigned.
- 1.56744 cplx_x(135) → enzyme_NanoG0729_chl_rev. enzymeForm_NanoG0729_chl_rev_cplx_x(135), no gene assigned.
- 1.56744 cplx_x(135) → enzyme_NanoG0731_chl. enzymeForm_NanoG0731_chl_cplx_x(135), no gene assigned.
- 1.56744 cplx_x(135) → enzyme_NanoG0731_chl_rev. enzymeForm_NanoG0731_chl_rev_cplx_x(135), no gene assigned.
- 1.56744 cplx_x(135) → enzyme_NanoG0733_chl. enzymeForm_NanoG0733_chl_cplx_x(135), no gene assigned.
- 1.56744 cplx_x(135) → enzyme_NanoG0733_chl_rev. enzymeForm_NanoG0733_chl_rev_cplx_x(135), no gene assigned.
- 1.56744 cplx_x(135) → enzyme_NanoG0735_chl. enzymeForm_NanoG0735_chl_cplx_x(135), no gene assigned.
- 1.56744 cplx_x(135) → enzyme_NanoG0735_chl_rev. enzymeForm_NanoG0735_chl_rev_cplx_x(135), no gene assigned.
- 1.56744 cplx_x(135) → enzyme_NanoG0736_chl. enzymeForm_NanoG0736_chl_cplx_x(135), no gene assigned.
- 1.56744 cplx_x(135) → enzyme_NanoG0736_chl_rev. enzymeForm_NanoG0736_chl_rev_cplx_x(135), no gene assigned.
- 1.56744 cplx_x(135) → enzyme_NanoG0738_chl. enzymeForm_NanoG0738_chl_cplx_x(135), no gene assigned.
- 1.56744 cplx_x(135) → enzyme_NanoG0738_chl_rev. enzymeForm_NanoG0738_chl_rev_cplx_x(135), no gene assigned.
- 1.56744 cplx_x(135) → enzyme_NanoG0740_chl. enzymeForm_NanoG0740_chl_cplx_x(135), no gene assigned.
- 1.56744 cplx_x(135) → enzyme_NanoG0740_chl_rev. enzymeForm_NanoG0740_chl_rev_cplx_x(135), no gene assigned.
- 1.56744 cplx_x(135) → enzyme_NanoG0747_chl. enzymeForm_NanoG0747_chl_cplx_x(135), no gene assigned.
- 1.56744 cplx_x(135) → enzyme_NanoG0747_chl_rev. enzymeForm_NanoG0747_chl_rev_cplx_x(135), no gene assigned.
- 1.56744 cplx_x(135) → enzyme_NanoG0748_chl. enzymeForm_NanoG0748_chl_cplx_x(135), no gene assigned.
- 1.56744 cplx_x(135) → enzyme_NanoG0748_chl_rev. enzymeForm_NanoG0748_chl_rev_cplx_x(135), no gene assigned.
- 1.56744 cplx_x(135) → enzyme_NanoG0749_chl. enzymeForm_NanoG0749_chl_cplx_x(135), no gene assigned.
- 1.56744 cplx_x(135) → enzyme_NanoG0749_chl_rev. enzymeForm_NanoG0749_chl_rev_cplx_x(135), no gene assigned.
- 1.56744 cplx_x(135) → enzyme_NanoG0750_chl. enzymeForm_NanoG0750_chl_cplx_x(135), no gene assigned.
- 1.56744 cplx_x(135) → enzyme_NanoG0750_chl_rev. enzymeForm_NanoG0750_chl_rev_cplx_x(135), no gene assigned.
- protein_Cre17.g733650 → cplx_x(136). cplxForm_x(136), no gene assigned.
- 1.44908 cplx_x(136) → enzyme_AOXSr2. enzymeForm_AOXSr2_cplx_x(136), no gene assigned.
- 1.44908 cplx_x(136) → enzyme_AOXSr2_rev. enzymeForm_AOXSr2_rev_cplx_x(136), no gene assigned.
- protein_Cre06.g261150 → cplx_x(137). cplxForm_x(137), no gene assigned.
- 1.37719 cplx_x(137) → enzyme_BTS5. enzymeForm_BTS5_cplx_x(137), no gene assigned.
- 1.37719 cplx_x(137) → enzyme_BTS5_rev. enzymeForm_BTS5_rev_cplx_x(137), no gene assigned.
- protein_Cre12.g508852 → cplx_x(139). cplxForm_x(139), no gene assigned.
- 1.29001 cplx_x(139) → enzyme_BTNLm. enzymeForm_BTNLm_cplx_x(139), no gene assigned.
- 1.29001 cplx_x(139) → enzyme_BTNLm_rev. enzymeForm_BTNLm_rev_cplx_x(139), no gene assigned.
- 1.29001 cplx_x(139) → enzyme_BTNLm2. enzymeForm_BTNLm2_cplx_x(139), no gene assigned.
- 1.29001 cplx_x(139) → enzyme_BTNLm2_rev. enzymeForm_BTNLm2_rev_cplx_x(139), no gene assigned.
- protein_Cre09.g406000 → cplx_x(138). cplxForm_x(138), no gene assigned.
- 1.55649 cplx_x(138) → enzyme_BTNLm. enzymeForm_BTNLm_cplx_x(138), no gene assigned.
- 1.55649 cplx_x(138) → enzyme_BTNLm_rev. enzymeForm_BTNLm_rev_cplx_x(138), no gene assigned.
- 1.55649 cplx_x(138) → enzyme_BTNLm2. enzymeForm_BTNLm2_cplx_x(138), no gene assigned.
- 1.55649 cplx_x(138) → enzyme_BTNLm2_rev. enzymeForm_BTNLm2_rev_cplx_x(138), no gene assigned.
- protein_Cre06.g296400 → cplx_x(140). cplxForm_x(140), no gene assigned.
- 1.40571 cplx_x(140) → enzyme_BCOR. enzymeForm_BCOR_cplx_x(140), no gene assigned.
- 1.40571 cplx_x(140) → enzyme_BCOR_rev. enzymeForm_BCOR_rev_cplx_x(140), no gene assigned.
- 1.40571 cplx_x(140) → enzyme_IVCDH. enzymeForm_IVCDH_cplx_x(140), no gene assigned.
- 1.40571 cplx_x(140) → enzyme_IVCDH_rev. enzymeForm_IVCDH_rev_cplx_x(140), no gene assigned.
- 1.40571 cplx_x(140) → enzyme_MCDH. enzymeForm_MCDH_cplx_x(140), no gene assigned.
- 1.40571 cplx_x(140) → enzyme_MCDH_rev. enzymeForm_MCDH_rev_cplx_x(140), no gene assigned.
- 1.40571 cplx_x(140) → enzyme_MCDH_2mb2coa. enzymeForm_MCDH_2mb2coa_cplx_x(140), no gene assigned.
- 1.40571 cplx_x(140) → enzyme_MCDH_2mb2coa_rev. enzymeForm_MCDH_2mb2coa_rev_cplx_x(140), no gene assigned.
- protein_Cre16.g695050 → cplx_x(142). cplxForm_x(142), no gene assigned.
- 0.949771 cplx_x(142) → enzyme_HBCHL. enzymeForm_HBCHL_cplx_x(142), no gene assigned.
- 0.949771 cplx_x(142) → enzyme_HBCHL_rev. enzymeForm_HBCHL_rev_cplx_x(142), no gene assigned.
- 0.949771 cplx_x(142) → enzyme_HBCHLm. enzymeForm_HBCHLm_cplx_x(142), no gene assigned.
- 0.949771 cplx_x(142) → enzyme_HBCHLm_rev. enzymeForm_HBCHLm_rev_cplx_x(142), no gene assigned.
- 0.949771 cplx_x(142) → enzyme_HBCO. enzymeForm_HBCO_cplx_x(142), no gene assigned.
- 0.949771 cplx_x(142) → enzyme_HBCO_rev. enzymeForm_HBCO_rev_cplx_x(142), no gene assigned.
- 0.949771 cplx_x(142) → enzyme_HBCOm. enzymeForm_HBCOm_cplx_x(142), no gene assigned.
- 0.949771 cplx_x(142) → enzyme_HBCOm_rev. enzymeForm_HBCOm_rev_cplx_x(142), no gene assigned.
- 0.949771 cplx_x(142) → enzyme_HACD2m. enzymeForm_HACD2m_cplx_x(142), no gene assigned.
- 0.949771 cplx_x(142) → enzyme_HACD2m_rev. enzymeForm_HACD2m_rev_cplx_x(142), no gene assigned.
- 0.949771 cplx_x(142) → enzyme_HACD3m. enzymeForm_HACD3m_cplx_x(142), no gene assigned.
- 0.949771 cplx_x(142) → enzyme_HACD3m_rev. enzymeForm_HACD3m_rev_cplx_x(142), no gene assigned.
- 0.949771 cplx_x(142) → enzyme_HACD4m. enzymeForm_HACD4m_cplx_x(142), no gene assigned.
- 0.949771 cplx_x(142) → enzyme_HACD4m_rev. enzymeForm_HACD4m_rev_cplx_x(142), no gene assigned.
- 0.949771 cplx_x(142) → enzyme_HACD5m. enzymeForm_HACD5m_cplx_x(142), no gene assigned.
- 0.949771 cplx_x(142) → enzyme_HACD5m_rev. enzymeForm_HACD5m_rev_cplx_x(142), no gene assigned.
- 0.949771 cplx_x(142) → enzyme_HACD6m. enzymeForm_HACD6m_cplx_x(142), no gene assigned.
- 0.949771 cplx_x(142) → enzyme_HACD6m_rev. enzymeForm_HACD6m_rev_cplx_x(142), no gene assigned.
- 0.949771 cplx_x(142) → enzyme_HACD7m. enzymeForm_HACD7m_cplx_x(142), no gene assigned.
- 0.949771 cplx_x(142) → enzyme_HACD7m_rev. enzymeForm_HACD7m_rev_cplx_x(142), no gene assigned.
- 0.949771 cplx_x(142) → enzyme_HACD1. enzymeForm_HACD1_cplx_x(142), no gene assigned.
- 0.949771 cplx_x(142) → enzyme_HACD1_rev. enzymeForm_HACD1_rev_cplx_x(142), no gene assigned.
- 0.949771 cplx_x(142) → enzyme_HACD2. enzymeForm_HACD2_cplx_x(142), no gene assigned.
- 0.949771 cplx_x(142) → enzyme_HACD2_rev. enzymeForm_HACD2_rev_cplx_x(142), no gene assigned.
- 0.949771 cplx_x(142) → enzyme_HACD3. enzymeForm_HACD3_cplx_x(142), no gene assigned.
- 0.949771 cplx_x(142) → enzyme_HACD3_rev. enzymeForm_HACD3_rev_cplx_x(142), no gene assigned.
- 0.949771 cplx_x(142) → enzyme_HACD4. enzymeForm_HACD4_cplx_x(142), no gene assigned.
- 0.949771 cplx_x(142) → enzyme_HACD4_rev. enzymeForm_HACD4_rev_cplx_x(142), no gene assigned.
- 0.949771 cplx_x(142) → enzyme_HACD5. enzymeForm_HACD5_cplx_x(142), no gene assigned.
- 0.949771 cplx_x(142) → enzyme_HACD5_rev. enzymeForm_HACD5_rev_cplx_x(142), no gene assigned.
- 0.949771 cplx_x(142) → enzyme_HACD6. enzymeForm_HACD6_cplx_x(142), no gene assigned.
- 0.949771 cplx_x(142) → enzyme_HACD6_rev. enzymeForm_HACD6_rev_cplx_x(142), no gene assigned.
- 0.949771 cplx_x(142) → enzyme_HACD7. enzymeForm_HACD7_cplx_x(142), no gene assigned.
- 0.949771 cplx_x(142) → enzyme_HACD7_rev. enzymeForm_HACD7_rev_cplx_x(142), no gene assigned.
- 0.949771 cplx_x(142) → enzyme_HPHL. enzymeForm_HPHL_cplx_x(142), no gene assigned.
- 0.949771 cplx_x(142) → enzyme_HPHL_rev. enzymeForm_HPHL_rev_cplx_x(142), no gene assigned.
- 0.949771 cplx_x(142) → enzyme_HPHLm. enzymeForm_HPHLm_cplx_x(142), no gene assigned.
- 0.949771 cplx_x(142) → enzyme_HPHLm_rev. enzymeForm_HPHLm_rev_cplx_x(142), no gene assigned.
- 0.949771 cplx_x(142) → enzyme_HMNO. enzymeForm_HMNO_cplx_x(142), no gene assigned.
- 0.949771 cplx_x(142) → enzyme_HMNO_rev. enzymeForm_HMNO_rev_cplx_x(142), no gene assigned.
- 0.949771 cplx_x(142) → enzyme_HMNOS. enzymeForm_HMNOS_cplx_x(142), no gene assigned.
- 0.949771 cplx_x(142) → enzyme_HMNOS_rev. enzymeForm_HMNOS_rev_cplx_x(142), no gene assigned.
- 0.949771 cplx_x(142) → enzyme_NanoG0823_chl. enzymeForm_NanoG0823_chl_cplx_x(142), no gene assigned.
- 0.949771 cplx_x(142) → enzyme_NanoG0823_chl_rev. enzymeForm_NanoG0823_chl_rev_cplx_x(142), no gene assigned.
- 0.949771 cplx_x(142) → enzyme_NanoG0842_chl. enzymeForm_NanoG0842_chl_cplx_x(142), no gene assigned.
- 0.949771 cplx_x(142) → enzyme_NanoG0842_chl_rev. enzymeForm_NanoG0842_chl_rev_cplx_x(142), no gene assigned.
- 0.949771 cplx_x(142) → enzyme_NanoG0845_chl. enzymeForm_NanoG0845_chl_cplx_x(142), no gene assigned.
- 0.949771 cplx_x(142) → enzyme_NanoG0845_chl_rev. enzymeForm_NanoG0845_chl_rev_cplx_x(142), no gene assigned.
- 0.949771 cplx_x(142) → enzyme_NanoG0856_chl. enzymeForm_NanoG0856_chl_cplx_x(142), no gene assigned.
- 0.949771 cplx_x(142) → enzyme_NanoG0856_chl_rev. enzymeForm_NanoG0856_chl_rev_cplx_x(142), no gene assigned.
- protein_Cre02.g091850 → cplx_x(141). cplxForm_x(141), no gene assigned.
- 1.61576 cplx_x(141) → enzyme_HBCHL. enzymeForm_HBCHL_cplx_x(141), no gene assigned.
- 1.61576 cplx_x(141) → enzyme_HBCHL_rev. enzymeForm_HBCHL_rev_cplx_x(141), no gene assigned.
- 1.61576 cplx_x(141) → enzyme_HBCHLR. enzymeForm_HBCHLR_cplx_x(141), no gene assigned.
- 1.61576 cplx_x(141) → enzyme_HBCHLR_rev. enzymeForm_HBCHLR_rev_cplx_x(141), no gene assigned.
- 1.61576 cplx_x(141) → enzyme_HPHL. enzymeForm_HPHL_cplx_x(141), no gene assigned.
- 1.61576 cplx_x(141) → enzyme_HPHL_rev. enzymeForm_HPHL_rev_cplx_x(141), no gene assigned.
- 1.61576 cplx_x(141) → enzyme_MGC. enzymeForm_MGC_cplx_x(141), no gene assigned.
- 1.61576 cplx_x(141) → enzyme_MGC_rev. enzymeForm_MGC_rev_cplx_x(141), no gene assigned.
- protein_Cre10.g463150 → cplx_x(144). cplxForm_x(144), no gene assigned.
- 1.62426 cplx_x(144) → enzyme_HBCHLm. enzymeForm_HBCHLm_cplx_x(144), no gene assigned.
- 1.62426 cplx_x(144) → enzyme_HBCHLm_rev. enzymeForm_HBCHLm_rev_cplx_x(144), no gene assigned.
- 1.62426 cplx_x(144) → enzyme_ECOAH2m. enzymeForm_ECOAH2m_cplx_x(144), no gene assigned.
- 1.62426 cplx_x(144) → enzyme_ECOAH2m_rev. enzymeForm_ECOAH2m_rev_cplx_x(144), no gene assigned.
- 1.62426 cplx_x(144) → enzyme_ECOAH3m. enzymeForm_ECOAH3m_cplx_x(144), no gene assigned.
- 1.62426 cplx_x(144) → enzyme_ECOAH3m_rev. enzymeForm_ECOAH3m_rev_cplx_x(144), no gene assigned.
- 1.62426 cplx_x(144) → enzyme_ECOAH4m. enzymeForm_ECOAH4m_cplx_x(144), no gene assigned.
- 1.62426 cplx_x(144) → enzyme_ECOAH4m_rev. enzymeForm_ECOAH4m_rev_cplx_x(144), no gene assigned.
- 1.62426 cplx_x(144) → enzyme_ECOAH5m. enzymeForm_ECOAH5m_cplx_x(144), no gene assigned.
- 1.62426 cplx_x(144) → enzyme_ECOAH5m_rev. enzymeForm_ECOAH5m_rev_cplx_x(144), no gene assigned.
- 1.62426 cplx_x(144) → enzyme_ECOAH6m. enzymeForm_ECOAH6m_cplx_x(144), no gene assigned.
- 1.62426 cplx_x(144) → enzyme_ECOAH6m_rev. enzymeForm_ECOAH6m_rev_cplx_x(144), no gene assigned.
- 1.62426 cplx_x(144) → enzyme_ECOAH7m. enzymeForm_ECOAH7m_cplx_x(144), no gene assigned.
- 1.62426 cplx_x(144) → enzyme_ECOAH7m_rev. enzymeForm_ECOAH7m_rev_cplx_x(144), no gene assigned.
- 1.62426 cplx_x(144) → enzyme_HPHLm. enzymeForm_HPHLm_cplx_x(144), no gene assigned.
- 1.62426 cplx_x(144) → enzyme_HPHLm_rev. enzymeForm_HPHLm_rev_cplx_x(144), no gene assigned.
- 1.62426 cplx_x(144) → enzyme_ECH_3hivcoa. enzymeForm_ECH_3hivcoa_cplx_x(144), no gene assigned.
- 1.62426 cplx_x(144) → enzyme_ECH_3hivcoa_rev. enzymeForm_ECH_3hivcoa_rev_cplx_x(144), no gene assigned.
- 1.62426 cplx_x(144) → enzyme_ECH_3hibutcoa. enzymeForm_ECH_3hibutcoa_cplx_x(144), no gene assigned.
- 1.62426 cplx_x(144) → enzyme_ECH_3hibutcoa_rev. enzymeForm_ECH_3hibutcoa_rev_cplx_x(144), no gene assigned.
- 1.62426 cplx_x(144) → enzyme_ECH_3hmbcoa. enzymeForm_ECH_3hmbcoa_cplx_x(144), no gene assigned.
- 1.62426 cplx_x(144) → enzyme_ECH_3hmbcoa_rev. enzymeForm_ECH_3hmbcoa_rev_cplx_x(144), no gene assigned.
- protein_Cre03.g190850 → cplx_x(143). cplxForm_x(143), no gene assigned.
- 1.91649 cplx_x(143) → enzyme_HBCHLm. enzymeForm_HBCHLm_cplx_x(143), no gene assigned.
- 1.91649 cplx_x(143) → enzyme_HBCHLm_rev. enzymeForm_HBCHLm_rev_cplx_x(143), no gene assigned.
- 1.91649 cplx_x(143) → enzyme_HBCOm. enzymeForm_HBCOm_cplx_x(143), no gene assigned.
- 1.91649 cplx_x(143) → enzyme_HBCOm_rev. enzymeForm_HBCOm_rev_cplx_x(143), no gene assigned.
- 1.91649 cplx_x(143) → enzyme_HPHLm. enzymeForm_HPHLm_cplx_x(143), no gene assigned.
- 1.91649 cplx_x(143) → enzyme_HPHLm_rev. enzymeForm_HPHLm_rev_cplx_x(143), no gene assigned.
- protein_Cre12.g534350 → cplx_x(145). cplxForm_x(145), no gene assigned.
- 1.71546 cplx_x(145) → enzyme_HBCO_nadp. enzymeForm_HBCO_nadp_cplx_x(145), no gene assigned.
- 1.71546 cplx_x(145) → enzyme_HBCO_nadp_rev. enzymeForm_HBCO_nadp_rev_cplx_x(145), no gene assigned.
- 1.71546 cplx_x(145) → enzyme_HBCO_nadp [mitochondria]. enzymeForm_HBCO_nadp_m_cplx_x(145), no gene assigned.
- 1.71546 cplx_x(145) → enzyme_HBCO_nadp_m_rev. enzymeForm_HBCO_nadp_m_rev_cplx_x(145), no gene assigned.
- 1.71546 cplx_x(145) → enzyme_NanoG0526_chl. enzymeForm_NanoG0526_chl_cplx_x(145), no gene assigned.
- 1.71546 cplx_x(145) → enzyme_NanoG0526_chl_rev. enzymeForm_NanoG0526_chl_rev_cplx_x(145), no gene assigned.
- protein_Cre07.g352450 → cplx_x(146). cplxForm_x(146), no gene assigned.
- 1.70374 cplx_x(146) → enzyme_HBNOm. enzymeForm_HBNOm_cplx_x(146), no gene assigned.
- 1.70374 cplx_x(146) → enzyme_HBNOm_rev. enzymeForm_HBNOm_rev_cplx_x(146), no gene assigned.
- 1.70374 cplx_x(146) → enzyme_HBNOx. enzymeForm_HBNOx_cplx_x(146), no gene assigned.
- 1.70374 cplx_x(146) → enzyme_HBNOx_rev. enzymeForm_HBNOx_rev_cplx_x(146), no gene assigned.
- protein_Cre01.g055453 + protein_Cre09.g386758 → cplx_x(147)x(148). cplxForm_x(147)x(148), no gene assigned.
- 0.649798 cplx_x(147)x(148) → enzyme_APLm. enzymeForm_APLm_cplx_x(147)x(148), no gene assigned.
- 0.649798 cplx_x(147)x(148) → enzyme_APLm_rev. enzymeForm_APLm_rev_cplx_x(147)x(148), no gene assigned.
- 0.649798 cplx_x(147)x(148) → enzyme_PDHam1mi. enzymeForm_PDHam1mi_cplx_x(147)x(148), no gene assigned.
- 0.649798 cplx_x(147)x(148) → enzyme_PDHam1mi_rev. enzymeForm_PDHam1mi_rev_cplx_x(147)x(148), no gene assigned.
- 0.649798 cplx_x(147)x(148) → enzyme_PDHam2mi. enzymeForm_PDHam2mi_cplx_x(147)x(148), no gene assigned.
- 0.649798 cplx_x(147)x(148) → enzyme_PDHam2mi_rev. enzymeForm_PDHam2mi_rev_cplx_x(147)x(148), no gene assigned.
- 0.649798 cplx_x(147)x(148) → enzyme_PPATDm. enzymeForm_PPATDm_cplx_x(147)x(148), no gene assigned.
- 0.649798 cplx_x(147)x(148) → enzyme_PPATDm_rev. enzymeForm_PPATDm_rev_cplx_x(147)x(148), no gene assigned.
- protein_Cre17.g746997 → cplx_x(149). cplxForm_x(149), no gene assigned.
- 0.76444 cplx_x(149) → enzyme_BNOR. enzymeForm_BNOR_cplx_x(149), no gene assigned.
- 0.76444 cplx_x(149) → enzyme_BNOR_rev. enzymeForm_BNOR_rev_cplx_x(149), no gene assigned.
- 0.76444 cplx_x(149) → enzyme_ACALD. enzymeForm_ACALD_cplx_x(149), no gene assigned.
- 0.76444 cplx_x(149) → enzyme_ACALD_rev. enzymeForm_ACALD_rev_cplx_x(149), no gene assigned.
- 0.76444 cplx_x(149) → enzyme_ACDHi. enzymeForm_ACDHi_cplx_x(149), no gene assigned.
- 0.76444 cplx_x(149) → enzyme_ACDHi_rev. enzymeForm_ACDHi_rev_cplx_x(149), no gene assigned.
- 0.76444 cplx_x(149) → enzyme_ACDHmi. enzymeForm_ACDHmi_cplx_x(149), no gene assigned.
- 0.76444 cplx_x(149) → enzyme_ACDHmi_rev. enzymeForm_ACDHmi_rev_cplx_x(149), no gene assigned.
- 0.76444 cplx_x(149) → enzyme_ALCDHi. enzymeForm_ALCDHi_cplx_x(149), no gene assigned.
- 0.76444 cplx_x(149) → enzyme_ALCDHi_rev. enzymeForm_ALCDHi_rev_cplx_x(149), no gene assigned.
- 0.76444 cplx_x(149) → enzyme_ALCDHmi. enzymeForm_ALCDHmi_cplx_x(149), no gene assigned.
- 0.76444 cplx_x(149) → enzyme_ALCDHmi_rev. enzymeForm_ALCDHmi_rev_cplx_x(149), no gene assigned.
- protein_Cre09.g398252 → cplx_x(150). cplxForm_x(150), no gene assigned.
- 1.68413 cplx_x(150) → enzyme_BTS. enzymeForm_BTS_cplx_x(150), no gene assigned.
- 1.68413 cplx_x(150) → enzyme_BTS_rev. enzymeForm_BTS_rev_cplx_x(150), no gene assigned.
- 1.68413 cplx_x(150) → enzyme_BTS_nadph. enzymeForm_BTS_nadph_cplx_x(150), no gene assigned.
- 1.68413 cplx_x(150) → enzyme_BTS_nadph_rev. enzymeForm_BTS_nadph_rev_cplx_x(150), no gene assigned.
- 1.68413 cplx_x(150) → enzyme_NanoG1313_chl. enzymeForm_NanoG1313_chl_cplx_x(150), no gene assigned.
- 1.68413 cplx_x(150) → enzyme_NanoG1313_chl_rev. enzymeForm_NanoG1313_chl_rev_cplx_x(150), no gene assigned.
- protein_Cre08.g381702 → cplx_x(151). cplxForm_x(151), no gene assigned.
- 1.02538 cplx_x(151) → enzyme_SSNOm. enzymeForm_SSNOm_cplx_x(151), no gene assigned.
- 1.02538 cplx_x(151) → enzyme_SSNOm_rev. enzymeForm_SSNOm_rev_cplx_x(151), no gene assigned.
- 1.02538 cplx_x(151) → enzyme_NanoG0020_chl. enzymeForm_NanoG0020_chl_cplx_x(151), no gene assigned.
- H2O [chloroplast] + succsa [chloroplast] + NAD+ [chloroplast] + 4.2735 enzyme_NanoG0020_chl → 2 H+ [chloroplast] + NADH [chloroplast] + succ [chloroplast] + 4.2735 enzyme_NanoG0020_chl_rev. NanoG0020_chl, encoded by Cre08.g381702.
- 1.02538 cplx_x(151) → enzyme_NanoG0020_chl_rev. enzymeForm_NanoG0020_chl_rev_cplx_x(151), no gene assigned.
- 1.02538 cplx_x(151) → enzyme_NanoG0021_chl. enzymeForm_NanoG0021_chl_cplx_x(151), no gene assigned.
- H2O [chloroplast] + NADP+ [chloroplast] + succsa [chloroplast] + 4.2735 enzyme_NanoG0021_chl → 2 H+ [chloroplast] + NADPH [chloroplast] + succ [chloroplast] + 4.2735 enzyme_NanoG0021_chl_rev. NanoG0021_chl, encoded by Cre08.g381702.
- 1.02538 cplx_x(151) → enzyme_NanoG0021_chl_rev. enzymeForm_NanoG0021_chl_rev_cplx_x(151), no gene assigned.
- 1.02538 cplx_x(151) → enzyme_NanoG0064_chl. enzymeForm_NanoG0064_chl_cplx_x(151), no gene assigned.
- H2O [chloroplast] + NAD+ [chloroplast] + sglu5s [chloroplast] + 4.2735 enzyme_NanoG0064_chl → 2 H+ [chloroplast] + NADH [chloroplast] + sucglu [chloroplast] + 4.2735 enzyme_NanoG0064_chl_rev. NanoG0064_chl, encoded by Cre08.g381702.
- 1.02538 cplx_x(151) → enzyme_NanoG0064_chl_rev. enzymeForm_NanoG0064_chl_rev_cplx_x(151), no gene assigned.
- 1.02538 cplx_x(151) → enzyme_NanoG0188_chl. enzymeForm_NanoG0188_chl_cplx_x(151), no gene assigned.
- 1.02538 cplx_x(151) → enzyme_NanoG0188_chl_rev. enzymeForm_NanoG0188_chl_rev_cplx_x(151), no gene assigned.
- protein_Cre03.g185350 → cplx_x(154). cplxForm_x(154), no gene assigned.
- 0.326289 cplx_x(154) → enzyme_CALLOSES. enzymeForm_CALLOSES_cplx_x(154), no gene assigned.
- 0.326289 cplx_x(154) → enzyme_CALLOSES_rev. enzymeForm_CALLOSES_rev_cplx_x(154), no gene assigned.
- protein_Cre03.g185000 → cplx_x(153). cplxForm_x(153), no gene assigned.
- 0.336632 cplx_x(153) → enzyme_CALLOSES. enzymeForm_CALLOSES_cplx_x(153), no gene assigned.
- 0.336632 cplx_x(153) → enzyme_CALLOSES_rev. enzymeForm_CALLOSES_rev_cplx_x(153), no gene assigned.
- protein_Cre04.g214650 → cplx_x(156). cplxForm_x(156), no gene assigned.
- 0.320188 cplx_x(156) → enzyme_CALLOSES. enzymeForm_CALLOSES_cplx_x(156), no gene assigned.
- 0.320188 cplx_x(156) → enzyme_CALLOSES_rev. enzymeForm_CALLOSES_rev_cplx_x(156), no gene assigned.
- protein_Cre03.g183700 → cplx_x(152). cplxForm_x(152), no gene assigned.
- 0.293071 cplx_x(152) → enzyme_CALLOSES. enzymeForm_CALLOSES_cplx_x(152), no gene assigned.
- 0.293071 cplx_x(152) → enzyme_CALLOSES_rev. enzymeForm_CALLOSES_rev_cplx_x(152), no gene assigned.
- protein_Cre06.g302050 → cplx_x(157). cplxForm_x(157), no gene assigned.
- 0.315936 cplx_x(157) → enzyme_CALLOSES. enzymeForm_CALLOSES_cplx_x(157), no gene assigned.
- 0.315936 cplx_x(157) → enzyme_CALLOSES_rev. enzymeForm_CALLOSES_rev_cplx_x(157), no gene assigned.
- protein_Cre13.g574900 → cplx_x(158). cplxForm_x(158), no gene assigned.
- 0.279344 cplx_x(158) → enzyme_CALLOSES. enzymeForm_CALLOSES_cplx_x(158), no gene assigned.
- 0.279344 cplx_x(158) → enzyme_CALLOSES_rev. enzymeForm_CALLOSES_rev_cplx_x(158), no gene assigned.
- 0.279344 cplx_x(158) → enzyme_CALLOSESf. enzymeForm_CALLOSESf_cplx_x(158), no gene assigned.
- 0.279344 cplx_x(158) → enzyme_CALLOSESf_rev. enzymeForm_CALLOSESf_rev_cplx_x(158), no gene assigned.
- protein_Cre03.g198200 → cplx_x(155). cplxForm_x(155), no gene assigned.
- 0.288039 cplx_x(155) → enzyme_CALLOSES. enzymeForm_CALLOSES_cplx_x(155), no gene assigned.
- 0.288039 cplx_x(155) → enzyme_CALLOSES_rev. enzymeForm_CALLOSES_rev_cplx_x(155), no gene assigned.
- protein_Cre13.g607350 → cplx_x(162). cplxForm_x(162), no gene assigned.
- 1.46403 cplx_x(162) → enzyme_HCO3E. enzymeForm_HCO3E_cplx_x(162), no gene assigned.
- 1.46403 cplx_x(162) → enzyme_HCO3E_rev. enzymeForm_HCO3E_rev_cplx_x(162), no gene assigned.
- protein_Cre04.g223050 → cplx_x(159). cplxForm_x(159), no gene assigned.
- 1.48513 cplx_x(159) → enzyme_HCO3E. enzymeForm_HCO3E_cplx_x(159), no gene assigned.
- 1.48513 cplx_x(159) → enzyme_HCO3E_rev. enzymeForm_HCO3E_rev_cplx_x(159), no gene assigned.
- 1.48513 cplx_x(159) → enzyme_NanoG1591_chl. enzymeForm_NanoG1591_chl_cplx_x(159), no gene assigned.
- 1.48513 cplx_x(159) → enzyme_NanoG1591_chl_rev. enzymeForm_NanoG1591_chl_rev_cplx_x(159), no gene assigned.
- protein_Cre04.g223100 → cplx_x(160). cplxForm_x(160), no gene assigned.
- 1.49966 cplx_x(160) → enzyme_HCO3E. enzymeForm_HCO3E_cplx_x(160), no gene assigned.
- 1.49966 cplx_x(160) → enzyme_HCO3E_rev. enzymeForm_HCO3E_rev_cplx_x(160), no gene assigned.
- protein_Cre09.g405750 → cplx_x(161). cplxForm_x(161), no gene assigned.
- 1.67967 cplx_x(161) → enzyme_HCO3E. enzymeForm_HCO3E_cplx_x(161), no gene assigned.
- 1.67967 cplx_x(161) → enzyme_HCO3E_rev. enzymeForm_HCO3E_rev_cplx_x(161), no gene assigned.
- protein_Cre09.g415850 → cplx_x(165). cplxForm_x(165), no gene assigned.
- 1.79762 cplx_x(165) → enzyme_HCO3Em. enzymeForm_HCO3Em_cplx_x(165), no gene assigned.
- 1.79762 cplx_x(165) → enzyme_HCO3Em_rev. enzymeForm_HCO3Em_rev_cplx_x(165), no gene assigned.
- 1.79762 cplx_x(165) → enzyme_NanoG1591_chl. enzymeForm_NanoG1591_chl_cplx_x(165), no gene assigned.
- 1.79762 cplx_x(165) → enzyme_NanoG1591_chl_rev. enzymeForm_NanoG1591_chl_rev_cplx_x(165), no gene assigned.
- protein_Cre12.g516450 → cplx_x(166). cplxForm_x(166), no gene assigned.
- 2.24612 cplx_x(166) → enzyme_HCO3Em. enzymeForm_HCO3Em_cplx_x(166), no gene assigned.
- 2.24612 cplx_x(166) → enzyme_HCO3Em_rev. enzymeForm_HCO3Em_rev_cplx_x(166), no gene assigned.
- protein_Cre05.g248400 → cplx_x(163). cplxForm_x(163), no gene assigned.
- 2.03624 cplx_x(163) → enzyme_HCO3Em. enzymeForm_HCO3Em_cplx_x(163), no gene assigned.
- 2.03624 cplx_x(163) → enzyme_HCO3Em_rev. enzymeForm_HCO3Em_rev_cplx_x(163), no gene assigned.